Stickland Reaction in an organism or community that the file does not name
Subsystem of updated_calvin_cycle (AzizBenA/iABA974_SoF1_GEM), a genome-scale metabolic model of an organism or community that the file does not name. It holds 3 reactions and 2 genes.
The model file names no subsystems; reactions are grouped by the subsystem or pathway that their identifiers have in BiGG, VMH, KEGG or MetaCyc, so a group may be only a fragment of its pathway.

1. Branched-chain-amino-acid transaminase (ILETA2)
   (S)-3-Methyl-2-oxopentanoate + L-Glutamate ⇌ 2-Oxoglutarate + L-Isoleucine  (cytosol)
   Genes: AAFOLC_22200

2. D-alanine transaminase (ALATA_D), EC 2.6.1.21
   2-Oxoglutarate + D-Alanine ⇌ D-Glutamate + Pyruvate  (cytosol)
   Genes: AAFOLC_15040

3. OIVD2E
   (S)-3-Methyl-2-oxopentanoate + Coenzyme A + 4 H+ + Nicotinamide adenine dinucleotide → CO2 + 2-methylbutanoyl-CoA + Nicotinamide adenine dinucleotide - reduced  (cytosol)

Genes: AAFOLC_15040, AAFOLC_22200